AGORA 1.03 Alcaligenes faecalis subsp. faecalis NCIB 8687: Pyrimidine catabolism
Organism: Alcaligenes faecalis subsp. faecalis NCIB 8687
13 reactions and 9 genes.

1. Dihydropyrimidinase (5, 6-Dihydrouracil) (DHPM1), EC 3.5.2.2
   5,6-dihydrouracil + H2O => N-carbamoyl-beta-alaninate + H+  (cytosol)
   Genes: g.24921.CDS.440 or g.24921.CDS.3616

2. B-Ureidopropionase (UPPN), EC 3.5.1.6
   N-carbamoyl-beta-alaninate + H2O + 2 H+ => beta-alanine + CO2 + Ammonium  (cytosol)
   Genes: g.24921.CDS.687

3. Dihydropyrimidinase (Dihydrothymine) (DHPM2), EC 3.5.2.2
   5,6-dihydrothymine + H2O => 3-Ureidoisobutyrate + H+  (cytosol)
   Genes: g.24921.CDS.440 or g.24921.CDS.3616

4. Beta-Ureidopropionase (D-3-Amino-Isobutanoate Forming) (BUP2)
   3-Ureidoisobutyrate + H2O + 2 H+ => D-3-Amino-isobutanoate + CO2 + Ammonium  (cytosol)
   Genes: g.24921.CDS.687

5. DUTP Diphosphatase (DUTPDP), EC 3.6.1.-, 3.6.1.23, 3.6.1.9
   dUTP + H2O => dUMP + H+ + Diphosphate  (cytosol)
   Genes: ((g.24921.CDS.1435)) or ((g.24921.CDS.1085))

6. 5-Nucleotidase (dUMP) (NTD1), EC 3.1.3.5, 3.1.3.89
   dUMP + H2O => Deoxyuridine + phosphate  (cytosol)
   Genes: ((g.24921.CDS.5)) or ((g.24921.CDS.49))

7. 5-Nucleotidase (dCMP) (NTD3), EC 3.1.3.5, 3.1.3.89
   dCMP + H2O => Deoxycytidine + phosphate  (cytosol)
   Genes: g.24921.CDS.5

8. Deoxycytidine Deaminase (DCYTD), EC 3.5.4.5
   Deoxycytidine + H2O + H+ => Deoxyuridine + Ammonium  (cytosol)
   Genes: g.24921.CDS.630

9. 5-Nucleotidase (CMP) (NTD4), EC 3.1.3.5, 3.1.3.91
   CMP + H2O => Cytidine + phosphate  (cytosol)
   Genes: g.24921.CDS.5

10. Cytidine Deaminase (CYTD), EC 3.5.4.5
   Cytidine + H2O + H+ => Ammonium + Uridine  (cytosol)
   Genes: g.24921.CDS.630

11. 5-Nucleotidase (dTMP) (NTD5), EC 3.1.3.35, 3.1.3.5, 3.1.3.89
   dTMP + H2O => phosphate + Thymidine  (cytosol)
   Genes: g.24921.CDS.5

12. P1,P4-Bis(5-nucleosyl)-tetraphosphate nucleotidohydrolase (UP4GH)
   H2O + P1,P4-Bis(5-uridyl) tetraphosphate; UppppU <=> 2 H+ + UMP + UTP  (cytosol)
   Genes: g.24921.CDS.2945

13. 5-Nucleotidase (UMP) (NTD2), EC 3.1.3.5
   H2O + UMP => phosphate + Uridine  (cytosol)
   Genes: g.24921.CDS.5